One carbon pool by folate in Lactiplantibacillus plantarum 4_3
Subsystem of Lactobacillus plantarum 4_3 (Tjmoutinho/Lactobacillus), a genome-scale metabolic model of Lactiplantibacillus plantarum 4_3. It holds 11 reactions and 7 genes.
The model file names no subsystems; reactions are grouped by the subsystem or pathway that their identifiers have in BiGG, VMH, KEGG or MetaCyc, so a group may be only a fragment of its pathway.

1. 5-methyltetrahydrofolate:NADP+ oxidoreductase (rxn00910_c), EC 1.5.1.20
   NADP + 5-Methyltetrahydrofolate <-> NADPH + H+ + 5-10-Methylenetetrahydrofolate  (cytosol)
   Genes: 1382366_._3_._peg_._2983

2. 5,10-methylenetetrahydrofolate:NADP+ oxidoreductase (rxn00907_c), EC 1.5.1.5
   NADP + 5-10-Methylenetetrahydrofolate <-> NADPH + 5-10-Methenyltetrahydrofolate  (cytosol)
   Genes: 1382366_._3_._peg_._2381 and 1382366_._3_._peg_._2381

3. 5,10-Methenyltetrahydrofolate 5-hydrolase(decyclizing) (rxn01211_c), EC 3.5.4.9
   H2O + 5-10-Methenyltetrahydrofolate <-> H+ + 10-Formyltetrahydrofolate  (cytosol)
   Genes: 1382366_._3_._peg_._2222 or (1382366_._3_._peg_._2381 and 1382366_._3_._peg_._2381)

4. Formate:tetrahydrofolate ligase (ADP-forming) (rxn00690_c), EC 6.3.4.3
   ATP + Formate + Tetrahydrofolate <-> ADP + Phosphate + 10-Formyltetrahydrofolate  (cytosol)
   Genes: 1382366_._3_._peg_._2222

5. rxn03005 (rxn03005_c), EC 2.1.2.2
   2 H+ + Tetrahydrofolate + N-Formyl-GAR <-> H2O + 5-10-Methenyltetrahydrofolate + GAR  (cytosol)
   Genes: 1382366_._3_._peg_._1853

6. S-Aminomethyldihydrolipoylprotein:(6S)-tetrahydrofolate aminomethyltransferase (ammonia-forming) (rxn01652_c), EC 2.1.2.10
   H2O + 5-10-Methenyltetrahydrofolate <-> H+ + 5-Formyltetrahydrofolate  (cytosol)
   Genes: 1382366_._3_._peg_._1853

7. 5-Formyltetrahydrofolate:L-glutamate N-formiminotransferase (rxn02283_c), EC 2.1.2.5
   L-Glutamate + 5-Formyltetrahydrofolate <-> H+ + Tetrahydrofolate + N-Formyl-L-glutamate  (cytosol)
   Genes: 1382366_._3_._peg_._2365

8. 5,6,7,8-Tetrahydrofolate:NADP+ oxidoreductase (rxn00686_c), EC 1.5.1.3
   NADP + Tetrahydrofolate <-> NADPH + H+ + Dihydrofolate  (cytosol)
   Genes: 1382366_._3_._peg_._2145

9. Dihydrofolate:NADP+ oxidoreductase (rxn01602_c), EC 1.5.1.3
   NADP + Dihydrofolate <-> NADPH + H+ + Folate  (cytosol)
   Genes: 1382366_._3_._peg_._2145

10. 5-Formyltetrahydrofolate cyclo-ligase (ADP-forming) (rxn01653_c), EC 6.3.3.2
   ATP + 5-Formyltetrahydrofolate -> ADP + Phosphate + 5-10-Methenyltetrahydrofolate  (cytosol)
   Genes: 1382366_._3_._peg_._2407

11. 5-methyltetrahydrofolate:NAD+ oxidoreductase (rxn04954_c), EC 1.5.1.20
   NAD + 5-Methyltetrahydrofolate <-> NADH + H+ + 5-10-Methylenetetrahydrofolate  (cytosol)
   Genes: 1382366_._3_._peg_._2983